Pathway: Metabolic pathways - Nocardia sp. CS682 (part 10 of 10)
KEGG pathway noz01100
Organism: Nocardia sp. CS682 (Prokaryotes > Bacteria > Actinomycetota > Nocardia)
Genes are placed on KEGG's reference pathway by orthology. The organism may not use every step.

Further reactions
  5-Methylcytosine <=> Thymine. 5-Methylcytosine + H2O <=> Thymine + Ammonia (R01411, EC 3.5.4.1). Catalysed by cytosine/creatinine deaminase: DMB37_09390.
  D-Xylose <=> D-Xylulose (R01432, EC 5.3.1.5). Catalysed by xylose isomerase: DMB37_04180.
  Cob(I)alamin <=> Cobamide coenzyme. ATP + Cob(I)alamin <=> Triphosphate + Cobamide coenzyme (R01492, EC 2.5.1.17). Catalysed by cob(I)alamin adenosyltransferase: DMB37_27200; cob(I)alamin adenosyltransferase: cobO.
  Deoxycytidine <=> dCMP. dCMP + H2O <=> Deoxycytidine + Orthophosphate (R01664, EC 3.1.3.5). Catalysed by 5'-nucleotidase: DMB37_39325; 5'-nucleotidase: DMB37_18810.
  Pyridoxal <=> Pyridoxine. Pyridoxine + NADP+ <=> Pyridoxal + NADPH + H+ (R01708, EC 1.1.1.65). Catalysed by pyridoxine 4-dehydrogenase: DMB37_16890.
  Pyridoxal <=> Pyridoxamine. Pyridoxamine + H2O + Oxygen <=> Pyridoxal + Ammonia + Hydrogen peroxide (R01710, EC 1.4.3.5). Catalysed by pyridoxamine 5'-phosphate oxidase: pdxH.
  Pyridoxal <=> Pyridoxine. Pyridoxine + Oxygen <=> Pyridoxal + Hydrogen peroxide (R01711, EC 1.4.3.5). Catalysed by pyridoxamine 5'-phosphate oxidase: pdxH.
  O-Acetyl-L-homoserine <=> L-Homoserine. Acetyl-CoA + L-Homoserine <=> CoA + O-Acetyl-L-homoserine (R01776, EC 2.3.1.31). Catalysed by homoserine O-acetyltransferase/O-succinyltransferase: DMB37_17170, DMB37_26180.
  O-Acetyl-L-homoserine <=> L-Homocysteine. O-Acetyl-L-homoserine + Thiosulfate + Thioredoxin + H+ <=> L-Homocysteine + Sulfite + Thioredoxin disulfide + Acetate (R02026). Catalysed by cystathionine gamma-synthase: DMB37_15105; O-acetylhomoserine (thiol)-lyase: DMB37_26185.
  Imidazole-4-acetaldehyde <=> Imidazole-4-acetate. Imidazole-4-acetaldehyde + NAD+ + H2O <=> Imidazole-4-acetate + NADH + H+ (R04065, EC 1.2.1.3). Catalysed by aldehyde dehydrogenase (NAD+): DMB37_00275, DMB37_19735.
  N-Methylhistamine <=> Methylimidazole acetaldehyde. N-Methylhistamine + H2O + Oxygen <=> Methylimidazole acetaldehyde + Ammonia + Hydrogen peroxide (R04674, EC 1.4.3.4). Catalysed by monoamine oxidase: DMB37_08455, DMB37_27810, DMB37_28565, DMB37_35965, DMB37_36910.
  Mannitol <=> D-Mannitol 1-phosphate. D-Mannitol 1-phosphate + H2O <=> Mannitol + Orthophosphate (R02167, EC 3.1.3.22). Catalysed by mannitol-1-/sugar-/sorbitol-6-phosphatase: DMB37_08910.
  (S)-Lactaldehyde <=> Methylglyoxal. (S)-Lactaldehyde + NAD+ <=> Methylglyoxal + NADH + H+ (R10715, EC 1.1.1.6). Catalysed by glycerol dehydrogenase: gldA.
  Nicotinamide-beta-riboside <=> Nicotinamide. Nicotinamide-beta-riboside + Orthophosphate <=> Nicotinamide + alpha-D-Ribose 1-phosphate (R02294, EC 2.4.2.1). Catalysed by purine-nucleoside phosphorylase: DMB37_26475.
  Nicotinamide-beta-riboside <=> Nicotinamide D-ribonucleotide. Nicotinamide D-ribonucleotide + H2O <=> Nicotinamide-beta-riboside + Orthophosphate (R02323, EC 3.1.3.5). Catalysed by 5'-nucleotidase: DMB37_39325; 5'-nucleotidase: DMB37_18810.
  Nicotinamide D-ribonucleotide <=> NAD+. NAD+ + H2O <=> AMP + Nicotinamide D-ribonucleotide (R00103, EC 3.6.1.22, 3.6.1.9). Catalysed by NAD+ diphosphatase: DMB37_13355; nucleoside triphosphate diphosphatase: DMB37_15880.
  Nicotinamide D-ribonucleotide <=> NAD+. ATP + Nicotinamide D-ribonucleotide <=> Diphosphate + NAD+ (R00137, EC 2.7.7.18). Catalysed by nicotinate-nucleotide adenylyltransferase: DMB37_30055.
  Nicotinamide D-ribonucleotide <=> Nicotinate D-ribonucleotide. Nicotinamide D-ribonucleotide + H2O <=> Nicotinate D-ribonucleotide + Ammonia (R02322, EC 3.5.1.42). Catalysed by nicotinamide-nucleotide amidase: DMB37_08945, DMB37_13250.
  Deoxycytidine <=> Deoxyuridine. Deoxycytidine + H2O <=> Deoxyuridine + Ammonia (R02485, EC 3.5.4.5). Catalysed by cytidine deaminase: DMB37_26405.
  Deoxyuridine <=> dUMP. dUMP + H2O <=> Deoxyuridine + Orthophosphate (R02102, EC 3.1.3.5). Catalysed by 5'-nucleotidase: DMB37_39325; 5'-nucleotidase: DMB37_18810.
  Deoxyuridine <=> Uracil. Deoxyuridine + Orthophosphate <=> Uracil + 2-Deoxy-D-ribose 1-phosphate (R02484, EC 2.4.2.4, 2.4.2.1). Catalysed by thymidine phosphorylase: DMB37_26420; purine-nucleoside phosphorylase: DMB37_26475.
  Prostaglandin F2alpha <=> Prostaglandin E2. Prostaglandin F2alpha + NADP+ <=> Prostaglandin E2 + NADPH + H+ (R02581, EC 1.1.1.184, 1.1.1.189). Catalysed by carbonyl reductase 1: DMB37_24865.
  beta-D-Fructose 6-phosphate <=> alpha-D-Glucose 6-phosphate. alpha-D-Glucose 6-phosphate <=> beta-D-Fructose 6-phosphate (R02740, EC 5.3.1.9). Catalysed by glucose-6-phosphate isomerase: DMB37_16510.
  2-Deoxy-D-ribose 5-phosphate <=> D-Glyceraldehyde 3-phosphate. 2-Deoxy-D-ribose 5-phosphate <=> D-Glyceraldehyde 3-phosphate + Acetaldehyde (R01066, EC 4.1.2.4). Catalysed by deoxyribose-phosphate aldolase: DMB37_17810.
  2-Deoxy-D-ribose 5-phosphate <=> Deoxyribose. 2-Deoxy-D-ribose 5-phosphate + ADP <=> Deoxyribose + ATP (R02750, EC 2.7.1.15). Catalysed by ribokinase: DMB37_01690, DMB37_30020.
  3-Oxoacyl-[acyl-carrier protein] <=> (3R)-3-Hydroxyacyl-[acyl-carrier protein]. (3R)-3-Hydroxyacyl-[acyl-carrier protein] + NADP+ <=> 3-Oxoacyl-[acyl-carrier protein] + NADPH + H+ (R02767, EC 1.1.1.100). Catalysed by 3-oxoacyl-[acyl-carrier protein] reductase: DMB37_00840, DMB37_00845, DMB37_01240, DMB37_02400, DMB37_02630, DMB37_04745, DMB37_05245, DMB37_08425, DMB37_09005, DMB37_16020, DMB37_19640, DMB37_22805, DMB37_27995, DMB37_34290, DMB37_34450.
  (3R)-3-Hydroxyacyl-[acyl-carrier protein] <=> trans-2,3-Dehydroacyl-[acyl-carrier protein]. (3R)-3-Hydroxyacyl-[acyl-carrier protein] <=> trans-2,3-Dehydroacyl-[acyl-carrier protein] + H2O (R10208, EC 4.2.1.59). Catalysed by 3-hydroxyacyl-[acyl-carrier-protein] dehydratase: DMB37_02575, DMB37_02600.
  UDP-N-acetylmuramoyl-L-alanine <=> UDP-N-acetylmuramoyl-L-alanyl-D-glutamate. ATP + UDP-N-acetylmuramoyl-L-alanine + D-Glutamate <=> ADP + Orthophosphate + UDP-N-acetylmuramoyl-L-alanyl-D-glutamate (R02783, EC 6.3.2.9). Catalysed by UDP-N-acetylmuramoylalanine--D-glutamate ligase: DMB37_32295.
  UDP-N-acetylmuramoyl-L-alanyl-gamma-D-glutamyl-L-lysine <=> UDPMurNAc(oyl-L-Ala-D-gamma-Glu-L-Lys-D-Ala-D-Ala). ATP + UDP-N-acetylmuramoyl-L-alanyl-gamma-D-glutamyl-L-lysine + D-Alanyl-D-alanine <=> ADP + Orthophosphate + UDPMurNAc(oyl-L-Ala-D-gamma-Glu-L-Lys-D-Ala-D-Ala) (R04573, EC 6.3.2.10). Catalysed by UDP-N-acetylmuramoyl-tripeptide--D-alanyl-D-alanine ligase: DMB37_32285.
  UDPMurNAc(oyl-L-Ala-D-gamma-Glu-L-Lys-D-Ala-D-Ala) <=> MurAc(oyl-L-Ala-D-gamma-Glu-L-Lys-D-Ala-D-Ala)-diphospho-undecaprenol. UDPMurNAc(oyl-L-Ala-D-gamma-Glu-L-Lys-D-Ala-D-Ala) + di-trans,poly-cis-Undecaprenyl phosphate <=> UMP + MurAc(oyl-L-Ala-D-gamma-Glu-L-Lys-D-Ala-D-Ala)-diphospho-undecaprenol (R05629, EC 2.7.8.13). Catalysed by phospho-N-acetylmuramoyl-pentapeptide-transferase: DMB37_11195, DMB37_32290.
  MurAc(oyl-L-Ala-D-gamma-Glu-L-Lys-D-Ala-D-Ala)-diphospho-undecaprenol <=> Undecaprenyl-diphospho-N-acetylmuramoyl-(N-acetylglucosamine)-L-alanyl-gamma-D-glutamyl-L-lysyl-D-alanyl-D-alanine. MurAc(oyl-L-Ala-D-gamma-Glu-L-Lys-D-Ala-D-Ala)-diphospho-undecaprenol + UDP-N-acetyl-alpha-D-glucosamine <=> Undecaprenyl-diphospho-N-acetylmuramoyl-(N-acetylglucosamine)-L-alanyl-gamma-D-glutamyl-L-lysyl-D-alanyl-D-alanine + UDP (R05662, EC 2.4.1.227). Catalysed by UDP-N-acetylglucosamine--N-acetylmuramyl-(pentapeptide) pyrophosphoryl-undecaprenol N-acetylglucosamine transferase: murG.
  Undecaprenyl-diphospho-N-acetylmuramoyl-(N-acetylglucosamine)-L-alanyl-gamma-D-glutamyl-L-lysyl-D-alanyl-D-alanine <=> Undecaprenyl-diphospho-N-acetylmuramoyl-(N-acetylglucosamine)-L-alanyl-D-isoglutaminyl-L-lysyl-D-alanyl-D-alanine. ATP + Undecaprenyl-diphospho-N-acetylmuramoyl-(N-acetylglucosamine)-L-alanyl-gamma-D-glutamyl-L-lysyl-D-alanyl-D-alanine + Ammonia <=> ADP + Orthophosphate + Undecaprenyl-diphospho-N-acetylmuramoyl-(N-acetylglucosamine)-L-alanyl-D-isoglutaminyl-L-lysyl-D-alanyl-D-alanine (R05030, EC 6.3.5.13). Catalysed by lipid II isoglutaminyl synthase (glutamine-hydrolysing): DMB37_22580; lipid II isoglutaminyl synthase (glutamine-hydrolysing): DMB37_22585.
  XTP <=> Xanthosine 5'-phosphate. XTP + H2O <=> Xanthosine 5'-phosphate + Diphosphate (R02720, EC 3.6.1.66). Catalysed by XTP/dITP diphosphohydrolase: rdgB.
  5-Hydroxyindoleacetaldehyde <=> Serotonin. Serotonin + H2O + Oxygen <=> 5-Hydroxyindoleacetaldehyde + Ammonia + Hydrogen peroxide (R02908, EC 1.4.3.4). Catalysed by monoamine oxidase: DMB37_08455, DMB37_27810, DMB37_28565, DMB37_35965, DMB37_36910.
  Pantetheine <=> Pantetheine 4'-phosphate. ATP + Pantetheine <=> ADP + Pantetheine 4'-phosphate (R02971, EC 2.7.1.33). Catalysed by type I pantothenate kinase: DMB37_14995; type III pantothenate kinase: DMB37_23255.
  UDP-N-acetylmuramoyl-L-alanine <=> UDP-N-acetylmuramate. ATP + UDP-N-acetylmuramate + L-Alanine <=> ADP + Orthophosphate + UDP-N-acetylmuramoyl-L-alanine (R03193, EC 6.3.2.8). Catalysed by UDP-N-acetylmuramate--alanine ligase: DMB37_32310.
  O-Acetyl-L-homoserine <=> L-Cystathionine. O-Acetyl-L-homoserine + L-Cysteine <=> L-Cystathionine + Acetate (R03217, EC 2.5.1.48). Catalysed by cystathionine gamma-synthase: DMB37_15105.
  4-Trimethylammoniobutanal <=> 4-Trimethylammoniobutanoate. 4-Trimethylammoniobutanal + NAD+ + H2O <=> 4-Trimethylammoniobutanoate + NADH + H+ (R03283, EC 1.2.1.3). Catalysed by aldehyde dehydrogenase (NAD+): DMB37_00275, DMB37_19735.
  3-Hydroxyphenylacetate <=> 3,4-Dihydroxyphenylacetate. 3-Hydroxyphenylacetate + Oxygen + NADH + H+ <=> 3,4-Dihydroxyphenylacetate + NAD+ + H2O (R03299, EC 1.14.14.9). Catalysed by 4-hydroxyphenylacetate 3-monooxygenase: DMB37_02710.
  2-Carboxy-2,5-dihydro-5-oxofuran-2-acetate <=> 3-Carboxy-cis,cis-muconate (R03307, EC 5.5.1.2). Catalysed by 3-carboxy-cis,cis-muconate cycloisomerase: pcaB (DMB37_34570).
  3-Carboxy-cis,cis-muconate <=> 3,4-Dihydroxybenzoate. 3,4-Dihydroxybenzoate + Oxygen <=> 3-Carboxy-cis,cis-muconate (R01631, EC 1.13.11.3). Catalysed by protocatechuate 3,4-dioxygenase, alpha subunit: pcaG (DMB37_34565); protocatechuate 3,4-dioxygenase, beta subunit: pcaH (DMB37_34560).
  2-Carboxy-2,5-dihydro-5-oxofuran-2-acetate <=> 2-Oxo-2,3-dihydrofuran-5-acetate. 2-Carboxy-2,5-dihydro-5-oxofuran-2-acetate <=> 2-Oxo-2,3-dihydrofuran-5-acetate + CO2 (R03470, EC 4.1.1.44). Catalysed by 4-carboxymuconolactone decarboxylase: DMB37_00260, DMB37_16880, pcaC (DMB37_34580), DMB37_38305.
  Carbamate <=> Carbamoyl phosphate. ATP + Carbamate <=> ADP + Carbamoyl phosphate (R01395, EC 6.3.5.5). Catalysed by carbamoyl-phosphate synthase large subunit: carB; carbamoyl-phosphate synthase small subunit: DMB37_07275.
  D-Allose 6-phosphate <=> D-Allulose 6-phosphate (R09030, EC 5.3.1.6). Catalysed by ribose 5-phosphate isomerase B: DMB37_18795, DMB37_29400.
  L-Selenocysteine <=> L-Alanine + Hydrogen selenide. L-Selenocysteine + Reduced acceptor <=> Hydrogen selenide + L-Alanine + Acceptor (R03599, EC 4.4.1.16). Catalysed by cysteine desulfurase / selenocysteine lyase: DMB37_06755, DMB37_37605.
  2-Dehydro-3-deoxy-L-fuconate <=> L-Fuconate. L-Fuconate <=> 2-Dehydro-3-deoxy-L-fuconate + H2O (R03688, EC 4.2.1.68). Catalysed by L-fuconate dehydratase: DMB37_39195.
  Aminoacetone <=> Methylglyoxal. Aminoacetone + H2O + Oxygen <=> Methylglyoxal + Ammonia + Hydrogen peroxide (R02529, EC 1.4.3.21, 1.4.3.4). Catalysed by monoamine oxidase: DMB37_08455, DMB37_27810, DMB37_28565, DMB37_35965, DMB37_36910; primary-amine oxidase: DMB37_28100.
  Phylloquinone <=> Phylloquinol. Phylloquinone + NADH + H+ <=> Phylloquinol + NAD+ (R03816, EC 1.6.5.2). Catalysed by NAD(P)H dehydrogenase (quinone): DMB37_31070, DMB37_40205; NAD(P)H dehydrogenase (quinone): DMB37_18275.
  Glutaminyl-tRNA <=> L-Glutamyl-tRNA(Gln). Glutaminyl-tRNA + L-Glutamate + Orthophosphate + ADP <=> L-Glutamyl-tRNA(Gln) + L-Glutamine + ATP + H2O (R03905, EC 6.3.5.7). Catalysed by aspartyl-tRNA(Asn)/glutamyl-tRNA(Gln) amidotransferase subunit A: DMB37_01965.
  3-Hydroxyisovaleryl-CoA <=> 3-Methylcrotonyl-CoA. 3-Hydroxyisovaleryl-CoA <=> 3-Methylcrotonyl-CoA + H2O (R04137, EC 4.2.1.17). Catalysed by enoyl-CoA hydratase: DMB37_08250, DMB37_11080, DMB37_27015; 3-hydroxyacyl-CoA dehydrogenase / enoyl-CoA hydratase / 3-hydroxybutyryl-CoA epimerase: DMB37_22465.
  Globoside <=> alpha-D-Galactosyl-(1->4)-beta-D-galactosyl-(1->4)-beta-D-glucosyl-(1<->1)-ceramide. alpha-D-Galactosyl-(1->4)-beta-D-galactosyl-(1->4)-beta-D-glucosyl-(1<->1)-ceramide + N-Acetyl-D-galactosamine <=> Globoside + H2O (R04184, EC 3.2.1.52). Catalysed by hexosaminidase: DMB37_04885, DMB37_16440, DMB37_35310.
  (2S,3S)-3-Hydroxy-2-methylbutanoyl-CoA <=> 2-Methylacetoacetyl-CoA. (2S,3S)-3-Hydroxy-2-methylbutanoyl-CoA + NAD+ <=> 2-Methylacetoacetyl-CoA + NADH + H+ (R04203, EC 1.1.1.35). Catalysed by 3-hydroxyacyl-CoA dehydrogenase / enoyl-CoA hydratase / 3-hydroxybutyryl-CoA epimerase: DMB37_22465.
  (2S,3S)-3-Hydroxy-2-methylbutanoyl-CoA <=> 2-Methylbut-2-enoyl-CoA. (2S,3S)-3-Hydroxy-2-methylbutanoyl-CoA <=> 2-Methylbut-2-enoyl-CoA + H2O (R04204, EC 4.2.1.17). Catalysed by enoyl-CoA hydratase: DMB37_08250, DMB37_11080, DMB37_27015; 3-hydroxyacyl-CoA dehydrogenase / enoyl-CoA hydratase / 3-hydroxybutyryl-CoA epimerase: DMB37_22465.
  2-Methylbut-2-enoyl-CoA <=> (S)-2-Methylbutanoyl-CoA. (S)-2-Methylbutanoyl-CoA + Acceptor <=> 2-Methylbut-2-enoyl-CoA + Reduced acceptor (R03172, EC 1.3.8.5, 1.3.8.7). Catalysed by acyl-CoA dehydrogenase: DMB37_02900, DMB37_09015, DMB37_09300, DMB37_12260, DMB37_12960, DMB37_18530, DMB37_18715, DMB37_21115, DMB37_23435, DMB37_35725, DMB37_38085, DMB37_39575, DMB37_40480; short-chain 2-methylacyl-CoA dehydrogenase: DMB37_16780.
  O-1-Alk-1-enyl-2-acyl-sn-glycero-3-phosphoethanolamine <=> 1-Alkenyl-2-acylglycerol. O-1-Alk-1-enyl-2-acyl-sn-glycero-3-phosphoethanolamine + H2O <=> 1-Alkenyl-2-acylglycerol + Ethanolamine phosphate (R07381, EC 3.1.4.3). Catalysed by phospholipase C: DMB37_33155, DMB37_34750.
  N-Acetyl-D-galactosaminyl-(N-acetylneuraminyl)-D-galactosyl-D-glucosylceramide <=> GM3. N-Acetyl-D-galactosaminyl-(N-acetylneuraminyl)-D-galactosyl-D-glucosylceramide + H2O <=> GM3 + N-Acetyl-D-galactosamine (R04586, EC 3.2.1.52). Catalysed by hexosaminidase: DMB37_04885, DMB37_16440, DMB37_35310.
  Phenylpropanoate <=> cis-3-(Carboxy-ethyl)-3,5-cyclo-hexadiene-1,2-diol. Phenylpropanoate + Oxygen + NADH + H+ <=> cis-3-(Carboxy-ethyl)-3,5-cyclo-hexadiene-1,2-diol + NAD+ (R06782, EC 1.14.12.19). Catalysed by 3-phenylpropionate/trans-cinnamate dioxygenase ferredoxin reductase component: DMB37_29385, DMB37_36440; 3-phenylpropionate/trans-cinnamate dioxygenase ferredoxin component: DMB37_02155.
  5-Hydroxyindoleacetaldehyde <=> 5-Hydroxyindoleacetate. 5-Hydroxyindoleacetaldehyde + NAD+ + H2O <=> 5-Hydroxyindoleacetate + H+ + NADH (R04903, EC 1.2.1.3). Catalysed by aldehyde dehydrogenase (NAD+): DMB37_00275, DMB37_19735.
  5-Hydroxykynurenamine <=> 4,6-Dihydroxyquinoline. 5-Hydroxykynurenamine + H2O + Oxygen <=> 4,6-Dihydroxyquinoline + Ammonia + Hydrogen peroxide + H2O (R04908, EC 1.4.3.4). Catalysed by monoamine oxidase: DMB37_08455, DMB37_27810, DMB37_28565, DMB37_35965, DMB37_36910.
  5-Hydroxykynurenamine <=> 5-Hydroxykynurenine. 5-Hydroxykynurenamine + CO2 <=> 5-Hydroxykynurenine (R04909, EC 4.1.1.28). Catalysed by aromatic-L-amino-acid/L-tryptophan decarboxylase: DMB37_09560.
  L-Selenocysteine <=> L-Selenocystathionine. O-Phosphorylhomoserine + L-Selenocysteine <=> L-Selenocystathionine + Orthophosphate (R04944, EC 2.5.1.48). Catalysed by cystathionine gamma-synthase: DMB37_15105.
  L-Selenocystathionine <=> Selenohomocysteine. L-Selenocystathionine + H2O <=> Selenohomocysteine + Ammonia + Pyruvate (R04941, EC 4.4.1.13). Catalysed by cysteine-S-conjugate beta-lyase: DMB37_01720, DMB37_37160.
  Selenohomocysteine <=> L-Selenomethionine. Selenohomocysteine + 5-Methyltetrahydropteroyltri-L-glutamate <=> L-Selenomethionine + Tetrahydropteroyltri-L-glutamate (R09365, EC 2.1.1.13, 2.1.1.14). Catalysed by 5-methyltetrahydrofolate--homocysteine methyltransferase: metH; 5-methyltetrahydropteroyltriglutamate--homocysteine methyltransferase: DMB37_10425, DMB37_17980.
  L-Selenomethionine <=> Selenomethionyl-tRNA(Met). ATP + L-Selenomethionine + tRNA(Met) <=> AMP + Diphosphate + Selenomethionyl-tRNA(Met) (R04773, EC 6.1.1.10). Catalysed by methionyl-tRNA synthetase: DMB37_12235, DMB37_16060.
  L-Selenocysteine <=> L-Selenocystathionine. O-Succinyl-L-homoserine + L-Selenocysteine <=> L-Selenocystathionine + Succinate (R04946, EC 2.5.1.48). Catalysed by cystathionine gamma-synthase: DMB37_15105.
  GA2 <=> Lactosylceramide. GA2 + H2O <=> Lactosylceramide + N-Acetyl-D-galactosamine (R03492, EC 3.2.1.52). Catalysed by hexosaminidase: DMB37_04885, DMB37_16440, DMB37_35310.
  trans-3-Chloroacrylic acid <=> trans-3-Chloroallyl aldehyde. trans-3-Chloroallyl aldehyde + H2O <=> trans-3-Chloroacrylic acid + 2 H+ (R05237, EC 1.2.1.3). Catalysed by aldehyde dehydrogenase (NAD+): DMB37_00275, DMB37_19735.
  trans-3-Chloroallyl aldehyde <=> trans-3-Chloro-2-propene-1-ol. trans-3-Chloro-2-propene-1-ol + NAD+ <=> trans-3-Chloroallyl aldehyde + NADH + H+ (R05233, EC 1.1.1.1). Catalysed by S-(hydroxymethyl)glutathione dehydrogenase / alcohol dehydrogenase: DMB37_31245; alcohol dehydrogenase, propanol-preferring: DMB37_13060, DMB37_35865, DMB37_39305.
  trans-3-Chloro-2-propene-1-ol <=> trans-1,3-Dichloropropene. trans-1,3-Dichloropropene + H2O <=> trans-3-Chloro-2-propene-1-ol + Hydrochloric acid (R05367, EC 3.8.1.5). Catalysed by haloalkane dehalogenase: DMB37_00515, DMB37_27530.
  cis-3-Chloroacrylic acid <=> cis-3-Chloroallyl aldehyde. cis-3-Chloroallyl aldehyde + H2O <=> cis-3-Chloroacrylic acid + 2 H+ (R05238, EC 1.2.1.3). Catalysed by aldehyde dehydrogenase (NAD+): DMB37_00275, DMB37_19735.
  cis-3-Chloroallyl aldehyde <=> cis-3-Chloro-2-propene-1-ol. cis-3-Chloro-2-propene-1-ol + NAD+ <=> cis-3-Chloroallyl aldehyde + NADH + H+ (R05234, EC 1.1.1.1). Catalysed by S-(hydroxymethyl)glutathione dehydrogenase / alcohol dehydrogenase: DMB37_31245; alcohol dehydrogenase, propanol-preferring: DMB37_13060, DMB37_35865, DMB37_39305.
  cis-3-Chloro-2-propene-1-ol <=> cis-1,3-Dichloropropene. cis-1,3-Dichloropropene + H2O <=> cis-3-Chloro-2-propene-1-ol + Hydrochloric acid (R05368, EC 3.8.1.5). Catalysed by haloalkane dehalogenase: DMB37_00515, DMB37_27530.
  Chloroacetic acid <=> Chloroacetaldehyde. Chloroacetaldehyde + NAD+ + H2O <=> Chloroacetic acid + NADH + H+ (R05286, EC 1.2.1.3). Catalysed by aldehyde dehydrogenase (NAD+): DMB37_00275, DMB37_19735.
  2-Chloroethanol <=> 1,2-Dichloroethane. 1,2-Dichloroethane + H2O <=> 2-Chloroethanol + Hydrochloric acid (R05284, EC 3.8.1.5). Catalysed by haloalkane dehalogenase: DMB37_00515, DMB37_27530.
  Chloroacetic acid <=> Glycolate. Chloroacetic acid + H2O <=> Glycolate + Hydrochloric acid (R05287, EC 3.8.1.3). Catalysed by haloacetate dehalogenase: DMB37_01465, DMB37_24875.
  Adipate semialdehyde <=> Adipate. Adipate semialdehyde + NADP+ + H2O <=> Adipate + NADPH + H+ (R05099, EC 1.2.1.4). Catalysed by NADP-dependent aldehyde dehydrogenase: DMB37_12025.
  cis-2-Chloro-4-carboxymethylenebut-2-en-1,4-olide <=> 2-Chloromaleylacetate. cis-2-Chloro-4-carboxymethylenebut-2-en-1,4-olide + H2O <=> 2-Chloromaleylacetate (R05511, EC 3.1.1.45). Catalysed by carboxymethylenebutenolidase: DMB37_01570.
  Cobalt-precorrin 3 <=> Cobalt-precorrin 4. Cobalt-precorrin 3 + S-Adenosyl-L-methionine <=> Cobalt-precorrin 4 + S-Adenosyl-L-homocysteine (R05809, EC 2.1.1.131). Catalysed by precorrin-2 C20-methyltransferase / precorrin-3B C17-methyltransferase: DMB37_05580.
  L-Allothreonine <=> Glycine. L-Allothreonine <=> Glycine + Acetaldehyde (R06171, EC 4.1.2.48). Catalysed by threonine aldolase: DMB37_34870.
  (R,R)-Tartaric acid <=> 2-Hydroxy-3-oxosuccinate. (R,R)-Tartaric acid + NAD+ <=> 2-Hydroxy-3-oxosuccinate + NADH + H+ (R06180, EC 1.1.1.93). Catalysed by tartrate dehydrogenase/decarboxylase / D-malate dehydrogenase: DMB37_37725.
  4'-Hydroxyacetophenone <=> 4-Hydroxyphenyl acetate. 4'-Hydroxyacetophenone + NADPH + H+ + Oxygen <=> 4-Hydroxyphenyl acetate + NADP+ + H2O (R06892, EC 1.14.13.84). Catalysed by 4-hydroxyacetophenone monooxygenase: DMB37_03490.
  4-Fluoromuconolactone <=> 2-Maleylacetate. 4-Fluoromuconolactone + H2O <=> 2-Maleylacetate + Hydrofluoric acid (R08121, EC 3.1.1.45). Catalysed by carboxymethylenebutenolidase: DMB37_01570.
  1D-chiro-Inositol <=> 1-Keto-D-chiro-inositol. 1D-chiro-Inositol + NAD+ <=> 1-Keto-D-chiro-inositol + NADH + H+ (R09951, EC 1.1.1.369). Catalysed by myo-inositol 2-dehydrogenase / D-chiro-inositol 1-dehydrogenase: DMB37_10725.
  Linamarin <=> Acetone cyanohydrin. Linamarin + H2O <=> Acetone cyanohydrin + beta-D-Glucose (R10040, EC 3.2.1.21). Catalysed by beta-glucosidase: DMB37_22700; beta-glucosidase: DMB37_00405, DMB37_04675, DMB37_15270, DMB37_20400, DMB37_28075.
  Biotin sulfoxide <=> Biotin. Biotin sulfoxide + NADPH + H+ <=> Biotin + NADP+ + H2O (R10127, EC 1.-.-.-). Catalysed by biotin/methionine sulfoxide reductase: DMB37_00425.
  Propan-2-ol <=> Acetone. Propan-2-ol + NAD+ <=> Acetone + NADH + H+ (R10703, EC 1.1.1.-). Catalysed by alcohol dehydrogenase: DMB37_39850.
  Propane-1,2-diol <=> Hydroxyacetone. Propane-1,2-diol + NAD+ <=> Hydroxyacetone + NADH + H+ (R10717, EC 1.1.1.6). Catalysed by glycerol dehydrogenase: gldA.
  (S)-2-Aminobutanoate <=> 2-Oxobutanoate. (S)-2-Aminobutanoate + 2-Oxoglutarate <=> 2-Oxobutanoate + L-Glutamate (R10991, EC 2.6.1.42). Catalysed by branched-chain amino acid aminotransferase: DMB37_31910.
  (S)-2-Aminobutanoate <=> gamma-L-Glutamyl-L-2-aminobutyrate. ATP + L-Glutamate + (S)-2-Aminobutanoate <=> ADP + Orthophosphate + gamma-L-Glutamyl-L-2-aminobutyrate (R10993, EC 6.3.2.2). Catalysed by glutamate---cysteine ligase: egtA.
  Triacylated phosphatidyl-myo-inositol tetramannoside <=> Triacylated phosphatidyl-myo-inositol pentamannoside. beta-D-Mannosylphosphodecaprenol + Triacylated phosphatidyl-myo-inositol tetramannoside <=> Decaprenol phosphate + Triacylated phosphatidyl-myo-inositol pentamannoside (R11997, EC 2.4.1.-). Catalysed by alpha-1,2-mannosyltransferase: DMB37_14645.
  Bilirubin <=> Biliverdin. Bilirubin + Oxidised coenzyme F420-(gamma-Glu)n <=> Biliverdin + Reduced coenzyme F420-(gamma-Glu)n (R12481, EC 1.3.98.-). Catalysed by F420H(2)-dependent biliverdin reductase: DMB37_05610.
  Daidzin <=> Daidzein. Daidzin + H2O <=> Daidzein + beta-D-Glucose (R13051, EC 3.2.1.21). Catalysed by beta-glucosidase: DMB37_22700; beta-glucosidase: DMB37_00405, DMB37_04675, DMB37_15270, DMB37_20400, DMB37_28075.
  2-Aminoethylphosphonate <=> Phosphonoacetaldehyde. 2-Aminoethylphosphonate + Oxygen + H2O <=> Phosphonoacetaldehyde + Ammonia + Hydrogen peroxide (R13389, EC 1.5.3.27). Catalysed by 2-(methylaminoethyl)phosphonate oxidase: DMB37_09510.
  Acyl-[acyl-carrier protein] + Malonyl-[acyl-carrier protein] <=> 3-Oxoacyl-[acyl-carrier protein] + CO2 + Acyl-carrier protein (R02768, EC 2.3.1.179). Catalysed by 3-oxoacyl-[acyl-carrier-protein] synthase II: DMB37_02565, DMB37_02570, DMB37_02580, DMB37_02605, DMB37_33215.
  1,3,4,6-Tetrachloro-1,4-cyclohexadiene + H2O <=> 2,4,5-Trichloro-2,5-cyclohexadiene-1-ol + Hydrochloric acid (R05369, EC 3.8.1.5). Catalysed by haloalkane dehalogenase: DMB37_00515, DMB37_27530.
  2,4,5-Trichloro-2,5-cyclohexadiene-1-ol + H2O <=> 2,5-Dichloro-2,5-cyclohexadiene-1,4-diol + Hydrochloric acid (R05370, EC 3.8.1.5). Catalysed by haloalkane dehalogenase: DMB37_00515, DMB37_27530.

Other genes on the map
  DMB37_04295: ketosteroid isomerase [K01822; EC 5.3.3.1]
  DMB37_23775: ketosteroid isomerase [K01822; EC 5.3.3.1]
  DMB37_29655: steroid delta-isomerase [K01822; EC 5.3.3.1]
  DMB37_11765: hypothetical protein [K02109]
  DMB37_27175: F0F1 ATP synthase subunit alpha [K02111; EC 7.1.2.2, 7.2.2.1]
  atpD (DMB37_27185): F0F1 ATP synthase subunit beta [K02112; EC 7.1.2.2, 7.2.2.1]
  DMB37_27170: F0F1 ATP synthase subunit delta [K02113]
  DMB37_27190: F0F1 ATP synthase subunit epsilon [K02114]
  DMB37_27180: F0F1 ATP synthase subunit gamma [K02115]
  ctaD (DMB37_11110): cytochrome c oxidase subunit I [K02274; EC 7.1.1.9]
  ctaD (DMB37_13170): cytochrome c oxidase subunit I [K02274; EC 7.1.1.9]
  DMB37_31970: cytochrome c oxidase subunit II [K02275; EC 7.1.1.9]
  DMB37_39770: hypothetical protein [K02300]
  DMB37_32275: cell division protein FtsI [K03587; EC 3.4.16.4]
  DMB37_06400: FAD-dependent oxidoreductase [K03885; EC 1.6.5.9]
  DMB37_11010: FAD-dependent oxidoreductase [K03885; EC 1.6.5.9]
  DMB37_18385: oxidoreductase [K03885; EC 1.6.5.9]
  DMB37_20410: oxidoreductase [K03885; EC 1.6.5.9]
  DMB37_23580: hypothetical protein [K03885; EC 1.6.5.9]
  DMB37_29445: pyridine nucleotide-disulfide oxidoreductase [K03885; EC 1.6.5.9]
  DMB37_22265: cytochrome b [K03891; EC 7.1.1.8]
  DMB37_32090: cytochrome b [K03891; EC 7.1.1.8]
  DMB37_21185: penicillin-binding protein [K05364]
  DMB37_04205: D-alanyl-D-alanine carboxypeptidase [K07258; EC 3.4.16.4]
  DMB37_26310: penicillin-binding protein [K07258; EC 3.4.16.4]
  dacB (DMB37_23130): D-alanyl-D-alanine carboxypeptidase/D-alanyl-D-alanine-endopeptidase [K07259; EC 3.4.16.4, 3.4.21.-]
  DMB37_03905: peptidase M15 [K07260; EC 3.4.17.14]
  DMB37_06030: peptidase M15 [K07260; EC 3.4.17.14]
  DMB37_21815: hypothetical protein [K13686; EC 2.4.2.46]
  DMB37_21725: hypothetical protein [K13687; EC 2.4.2.-]
  DMB37_04385: enediyne biosynthesis protein [K21161]
  DMB37_37210: enediyne biosynthesis protein [K21161]
  DMB37_04390: RNA-binding protein [K21162]
  DMB37_37125: hypothetical protein [K21162]
  DMB37_37215: RNA-binding protein [K21162]
  DMB37_04395: enediyne biosynthesis protein [K21163]
  DMB37_04415: homocysteine S-methyltransferase family protein [K21169]
  DMB37_04545: hypothetical protein [K21170]
  DMB37_04430: cysteine desulfurase CsdA [K21171]
  DMB37_04425: class I SAM-dependent methyltransferase [K21172]
  DMB37_04420: cystathionine gamma-synthase [K21173]
  DMB37_04455: aminotransferase [K21174]
  DMB37_11655: acyl-CoA desaturase [K22769; EC 1.14.19.-]
  DMB37_13695: acyl-CoA desaturase [K22769; EC 1.14.19.-]
  DMB37_13705: acyl-CoA desaturase [K22769; EC 1.14.19.-]
  DMB37_27980: acyl-CoA desaturase [K22769; EC 1.14.19.-]
  DMB37_28860: acyl-CoA desaturase [K22769; EC 1.14.19.-]
  DMB37_13690: stearoyl-CoA 9-desaturase [K22770]
  DMB37_28855: hypothetical protein [K22770]
  DMB37_31975: cytochrome c oxidase subunit 4 [K27109; EC 7.1.1.9]
  DMB37_13920: LytR family transcriptional regulator [K27775]
  DMB37_39185: alpha-hydroxy-acid oxidizing enzyme [K29125; EC 1.1.5.15]

Modules complete in this genome
  Valine/isoleucine biosynthesis, pyruvate => valine / 2-oxobutanoate => isoleucine (M00019)
  Serine biosynthesis, glycerate-3P => serine (M00020)
  Tetrahydrofolate biosynthesis, GTP => THF (M00126)
  C10-C20 isoprenoid biosynthesis, bacteria (M00364)
  C10-C20 isoprenoid biosynthesis, archaea (M00365)
  Histidine biosynthesis, PRPP => histidine (M00026)
  Ornithine biosynthesis, glutamate => ornithine (M00028)
  Methionine degradation (M00035)
  De novo purine biosynthesis, PRPP + glutamine => IMP (M00048)
  Adenine ribonucleotide biosynthesis, IMP => ADP,ATP (M00049)
  Guanine ribonucleotide biosynthesis, IMP => GDP,GTP (M00050)
  Pyrimidine ribonucleotide biosynthesis, UMP => UDP/UTP,CDP/CTP (M00052)
  Polyamine biosynthesis, arginine => ornithine => putrescine (M00134)
  Ectoine biosynthesis, aspartate => ectoine (M00033)
  Deoxyribonucleotide biosynthesis, ADP/GDP/CDP/UDP => dATP/dGTP/dCTP/dUTP (M00053)
  beta-Oxidation, acyl-CoA synthesis (M00086)
  GABA biosynthesis, eukaryotes, putrescine => GABA (M00135)
  Succinate dehydrogenase, prokaryotes (M00149)
  Citrate cycle, first carbon oxidation, oxaloacetate => 2-oxoglutarate (M00010)
  Citrate cycle, second carbon oxidation, 2-oxoglutarate => oxaloacetate (M00011)
  Glyoxylate cycle (M00012)
  Glycolysis, core module involving three-carbon compounds (M00002)
  Gluconeogenesis, oxaloacetate => fructose-6P (M00003)
  PRPP biosynthesis, ribose-5P => PRPP (M00005)
  Glycolysis (Embden-Meyerhof pathway), glucose => pyruvate (M00001)
  NAD biosynthesis, aspartate => quinolinate => NAD (M00115)
  Pantothenate biosynthesis, valine/L-aspartate => pantothenate (M00119)
  Pentose phosphate pathway, non-oxidative phase, fructose-6P => ribose-5P (M00007)
  Citrate cycle (TCA cycle, Krebs cycle) (M00009)
  Proline biosynthesis, glutamate => proline (M00015)
  Lysine biosynthesis, succinyl-DAP pathway, aspartate => lysine (M00016)
  Methionine biosynthesis, aspartate => homoserine => methionine (M00017)
  Threonine biosynthesis, aspartate => homoserine => threonine (M00018)
  Coenzyme A biosynthesis, pantothenate => CoA (M00120)
  Heme biosynthesis, plants and bacteria, glutamate => heme (M00121)
  Cobalamin biosynthesis, cobyrinate a,c-diamide => cobalamin (M00122)
  Biotin biosynthesis, pimeloyl-ACP/CoA => biotin (M00123)
  C5 isoprenoid biosynthesis, mevalonate pathway (M00095)
  C5 isoprenoid biosynthesis, non-mevalonate pathway (M00096)
  Lycopene biosynthesis, geranylgeranyl-PP => lycopene (M00097)
  Propanoyl-CoA metabolism, propanoyl-CoA => succinyl-CoA (M00741)
  Assimilatory sulfate reduction, sulfate => H2S (M00176)
  Purine degradation, xanthine => urea (M00546)
  Cytochrome bc1 complex respiratory unit (M00151)
  Cytochrome c oxidase, prokaryotes (M00155)
  UDP-Glc biosynthesis, Glc => UDP-Glc (M00549)
  Betaine biosynthesis, choline => betaine (M00555)
  Glycine cleavage system (M00621)
  Dissimilatory nitrate reduction, nitrate => ammonia (M00530)
  Isoleucine biosynthesis, threonine => 2-oxobutanoate => isoleucine (M00570)
  F-type ATPase, prokaryotes and chloroplasts (M00157)
  Phosphate acetyltransferase-acetate kinase pathway, acetyl-CoA => acetate (M00579)
  Leucine biosynthesis, 2-oxoisovalerate => 2-oxoisocaproate (M00432)
  Fatty acid biosynthesis, initiation (M00082)
  Fatty acid biosynthesis, elongation (M00083)
  CAM (Crassulacean acid metabolism), dark (M00168)
  Pyruvate oxidation, pyruvate => acetyl-CoA (M00307)
  beta-Oxidation (M00087)
  Phosphatidylcholine (PC) biosynthesis, PE => PC (M00091)
  Phosphatidylethanolamine (PE) biosynthesis, PA => PS => PE (M00093)
  Reductive pentose phosphate cycle (Calvin cycle) (M00165)
  Arginine biosynthesis, ornithine => arginine (M00844)
  Siroheme biosynthesis, glutamyl-tRNA => siroheme (M00846)
  dTDP-L-Rha biosynthesis, Glc-1P => dTDP-L-Rha (M00793)
  Glycogen biosynthesis, glucose-1P => glycogen/starch (M00854)
  Lipoic acid biosynthesis, plants and bacteria, octanoyl-ACP => dihydrolipoyl-E2/H (M00881)
  Pyrimidine deoxyribonucleotide biosynthesis, UDP => dTTP (M00938)
  Proline degradation, proline => glutamate (M00970)
  Guanine ribonucleotide degradation, GMP => Urate (M00959)
  Heme biosynthesis, bacteria, glutamyl-tRNA => coproporphyrin III => heme (M00926)
  UDP-GlcNAc biosynthesis, prokaryotes, Fru-6P => UDP-GlcNAc (M00909)
  Adenine ribonucleotide degradation, AMP => Urate (M00958)
  Pyridoxal phosphate biosynthesis, R5P + glyceraldehyde-3P + glutamine => pyridoxal-P (M00916)
  UDP-MurNAc biosynthesis, Fru-6P => UDP-MurNAc (M00995)
  Ornithine-ammonia cycle (M00978)
  Galactofuranan biosynthesis, decaprenyl phosphate + UDP-GlcNAc (+ dTDP-Rha/UDP-Galf) => GL-5 (M00888)
  UDP-Galf biosynthesis, UDP-Glc => UDP-Galf (M01004)
  Meromycolic acid biosynthesis, initiation and elongation FAS II (KasA) (M00885)
  Methylcitrate cycle (M00982)
  GDP-Man biosynthesis, Fru-6P => GDP-Man (M01000)

Related pathways
  Glycolysis / Gluconeogenesis; Citrate cycle (TCA cycle); Pentose phosphate pathway; Pentose and glucuronate interconversions; Fructose and mannose metabolism; Galactose metabolism; Ascorbate and aldarate metabolism; Fatty acid biosynthesis; Fatty acid degradation; Steroid biosynthesis; Secondary bile acid biosynthesis; Ubiquinone and other terpenoid-quinone biosynthesis; Oxidative phosphorylation; Arginine biosynthesis; Purine metabolism; Pyrimidine metabolism; Alanine, aspartate and glutamate metabolism; Tetracycline biosynthesis; Glycine, serine and threonine metabolism; Monobactam biosynthesis; Cysteine and methionine metabolism; Valine, leucine and isoleucine degradation; Valine, leucine and isoleucine biosynthesis; Lysine biosynthesis; Lysine degradation; Penicillin and cephalosporin biosynthesis; Arginine and proline metabolism; Carbapenem biosynthesis; Prodigiosin biosynthesis; Histidine metabolism; Tyrosine metabolism; Phenylalanine metabolism; Chlorocyclohexane and chlorobenzene degradation; Benzoate degradation; Fluorobenzoate degradation; Tryptophan metabolism; Phenylalanine, tyrosine and tryptophan biosynthesis; Novobiocin biosynthesis; Staurosporine biosynthesis; Phenazine biosynthesis; beta-Alanine metabolism; Taurine and hypotaurine metabolism; Phosphonate and phosphinate metabolism; Selenocompound metabolism; Cyanoamino acid metabolism; D-Amino acid metabolism; Glutathione metabolism; Starch and sucrose metabolism; Other glycan degradation; Other types of O-glycan biosynthesis; Mannose type O-glycan biosynthesis; Amino sugar and nucleotide sugar metabolism; Streptomycin biosynthesis; Polyketide sugar unit biosynthesis; Acarbose and validamycin biosynthesis; O-Antigen nucleotide sugar biosynthesis; O-Antigen repeat unit biosynthesis; Exopolysaccharide biosynthesis; Peptidoglycan biosynthesis; Teichoic acid biosynthesis; Glycerolipid metabolism; Inositol phosphate metabolism; Glycerophospholipid metabolism; Ether lipid metabolism; Arachidonic acid metabolism; alpha-Linolenic acid metabolism; Sphingolipid metabolism; Pyruvate metabolism; Dioxin degradation; Xylene degradation; Toluene degradation; Chloroalkane and chloroalkene degradation; Naphthalene degradation; Aminobenzoate degradation; Glyoxylate and dicarboxylate metabolism; Nitrotoluene degradation; Propanoate metabolism; Styrene degradation; Butanoate metabolism; C5-Branched dibasic acid metabolism; One carbon pool by folate; Methane metabolism; Carbon fixation by Calvin cycle; Other carbon fixation pathways; Thiamine metabolism; Riboflavin metabolism; Vitamin B6 metabolism; Nicotinate and nicotinamide metabolism; Pantothenate and CoA biosynthesis; Biotin metabolism; Lipoic acid metabolism; Folate biosynthesis; Atrazine degradation; Porphyrin metabolism; Terpenoid backbone biosynthesis; Limonene degradation; Carotenoid biosynthesis; Pinene, camphor and geraniol degradation; Sesquiterpenoid and triterpenoid biosynthesis; Nitrogen metabolism; Sulfur metabolism; Caprolactam degradation; Degradation of flavonoids; Steroid degradation; Biosynthesis of various antibiotics; Biosynthesis of various plant secondary metabolites; Biosynthesis of unsaturated fatty acids; Biosynthesis of siderophore group nonribosomal peptides; Biosynthesis of vancomycin group antibiotics; Biosynthesis of type II polyketide backbone; Biosynthesis of type II polyketide products; Biosynthesis of enediyne antibiotics
